# Biosynthesis of nucleotide sugars - Aerophototrophica crusticola
KEGG pathway acru01250
Organism: Aerophototrophica crusticola (Prokaryotes > Bacteria > Alphaproteobacteria > Aerophototrophica)
The steps and any description are KEGG's general ones. This genome's genes are matched to them by orthology.
Only part of this genome's gene assignments is listed here.
Class: Pathway map

[UDP-MurNAc biosynthesis, Fru-6P => UDP-MurNAc (module M00995, partly present)]
1. D-Fructose 6-phosphate => D-Glucosamine 6-phosphate. Reaction R00768.
2. D-Glucosamine 6-phosphate => alpha-D-Glucosamine 1-phosphate. Reaction R02060.
3. alpha-D-Glucosamine 1-phosphate => N-Acetyl-alpha-D-glucosamine 1-phosphate. Acetyl-CoA + alpha-D-Glucosamine 1-phosphate <=> CoA + N-Acetyl-alpha-D-glucosamine 1-phosphate (R05332, EC 2.3.1.157). Catalysed by bifunctional UDP-N-acetylglucosamine pyrophosphorylase / glucosamine-1-phosphate N-acetyltransferase: glmU (HHL28_04875).
4. N-Acetyl-alpha-D-glucosamine 1-phosphate => UDP-N-acetyl-alpha-D-glucosamine. UTP + N-Acetyl-alpha-D-glucosamine 1-phosphate <=> Diphosphate + UDP-N-acetyl-alpha-D-glucosamine (R00416, EC 2.7.7.23). Catalysed by bifunctional UDP-N-acetylglucosamine pyrophosphorylase / glucosamine-1-phosphate N-acetyltransferase: glmU.
5. UDP-N-acetyl-alpha-D-glucosamine => UDP-N-acetyl-3-(1-carboxyvinyl)-D-glucosamine. Phosphoenolpyruvate + UDP-N-acetyl-alpha-D-glucosamine <=> UDP-N-acetyl-3-(1-carboxyvinyl)-D-glucosamine + Orthophosphate (R00660, EC 2.5.1.7). Catalysed by UDP-N-acetylglucosamine 1-carboxyvinyltransferase: murA (HHL28_10095).
6. UDP-N-acetyl-3-(1-carboxyvinyl)-D-glucosamine => UDP-N-acetylmuramate. UDP-N-acetylmuramate + NAD+ <=> UDP-N-acetyl-3-(1-carboxyvinyl)-D-glucosamine + NADH + H+ (R03191, EC 1.3.1.98). Catalysed by UDP-N-acetylmuramate dehydrogenase: murB (HHL28_03335). Alternatively: UDP-N-acetylmuramate + NADP+ <=> UDP-N-acetyl-3-(1-carboxyvinyl)-D-glucosamine + NADPH + H+ (R03192, EC 1.3.1.98). Catalysed by UDP-N-acetylmuramate dehydrogenase: murB.

[ADP-LDmanHep biosynthesis, sedoheptulose-7P => ADP-LDmanHep (module M00064, partly present)]
1. Sedoheptulose 7-phosphate => D-glycero-beta-D-manno-Heptose 7-phosphate. Reaction R05645.
2. D-glycero-beta-D-manno-Heptose 7-phosphate => D-glycero-beta-D-manno-Heptose 1,7-bisphosphate. ATP + D-glycero-beta-D-manno-Heptose 7-phosphate <=> ADP + D-glycero-beta-D-manno-Heptose 1,7-bisphosphate (R05646, EC 2.7.1.167). Catalysed by D-beta-D-heptose 7-phosphate kinase / D-beta-D-heptose 1-phosphate adenosyltransferase: rfaE1 (HHL28_13970).
3. D-glycero-beta-D-manno-Heptose 1,7-bisphosphate => D-glycero-beta-D-manno-Heptose 1-phosphate. Reaction R05647.
4. D-glycero-beta-D-manno-Heptose 1-phosphate => ADP-D-glycero-beta-D-manno-heptose. ATP + D-glycero-beta-D-manno-Heptose 1-phosphate <=> Diphosphate + ADP-D-glycero-beta-D-manno-heptose (R05644, EC 2.7.7.70). Catalysed by D-beta-D-heptose 7-phosphate kinase / D-beta-D-heptose 1-phosphate adenosyltransferase: rfaE1.
5. ADP-D-glycero-beta-D-manno-heptose <=> ADP-L-glycero-beta-D-manno-heptose (R05176, EC 5.1.3.20). Catalysed by ADP-L-glycero-D-manno-heptose 6-epimerase: rfaD (HHL28_10350).

[UDP-Xyl/L-Ara biosynthesis, UDP-Glc => UDP-Xyl => UDP-L-Ala (module M00997, partly present)]
1. UDP-glucose => UDP-glucuronate. UDP-glucose + H2O + 2 NAD+ <=> UDP-glucuronate + 2 NADH + 2 H+ (R00286, EC 1.1.1.22). Catalysed by UDPglucose 6-dehydrogenase: HHL28_11735.
2. UDP-glucuronate => UDP-D-xylose. UDP-glucuronate <=> UDP-D-xylose + CO2 (R01384, EC 4.1.1.35). Catalysed by UDP-glucuronate decarboxylase: HHL28_09975.
3. UDP-D-xylose <=> UDP-L-arabinose. Reaction R01473.

[Further reactions]
D-Glucose 1-phosphate => CDP-glucose. CTP + D-Glucose 1-phosphate <=> Diphosphate + CDP-glucose (R00956, EC 2.7.7.33). Catalysed by glucose-1-phosphate cytidylyltransferase: rfbF (HHL28_10025).
GDP-mannose => GDP-4-dehydro-6-deoxy-D-mannose. GDP-mannose <=> GDP-4-dehydro-6-deoxy-D-mannose + H2O (R00888, EC 4.2.1.47). Catalysed by GDPmannose 4,6-dehydratase: gmd (HHL28_03135).
D-Glucose 1-phosphate => UDP-glucose. UTP + D-Glucose 1-phosphate <=> Diphosphate + UDP-glucose (R00289, EC 2.7.7.9). Catalysed by UTP--glucose-1-phosphate uridylyltransferase: galU (HHL28_11740).
D-Glucose 1-phosphate => ADP-glucose. ATP + D-Glucose 1-phosphate <=> Diphosphate + ADP-glucose (R00948, EC 2.7.7.27). Catalysed by glucose-1-phosphate adenylyltransferase: glgC (HHL28_14195).
dTDP-6-deoxy-beta-L-talose <=> dTDP-L-rhamnose (R10279, EC 5.1.3.25). Catalysed by dTDP-L-rhamnose 4-epimerase: HHL28_10720.
alpha-D-Glucose 6-phosphate <=> D-Fructose 6-phosphate (R13199, EC 5.3.1.9). Catalysed by glucose-6-phosphate isomerase: pgi (HHL28_13050).
